One subsystem of Gut microbiome atlas model msp_0877, a genome-scale metabolic model of Massiliomicrobiota timonensis (metagenomic species pangenome msp_0877): 5 reactions.
The model file names no subsystems; reactions are grouped by the subsystem or pathway that their identifiers have in BiGG, VMH, KEGG or MetaCyc, so a group may be only a fragment of its pathway.

- H2O + NAD + 2-Chloroethanal → NADH + 2 H+ + Chloroacetic acid in the cytosol. Chloroacetaldehyde:NAD+ oxidoreductase (EC 1.2.1.3), no gene assigned.
- NAD + trans-3-Chloro-2-propene-1-ol ⇌ NADH + H+ + 3-Chloroallyl aldehyde in the cytosol. trans-3-Chloro-2-propene-1-ol:NAD+ oxidoreductase (EC 1.1.1.1), no gene assigned.
- H2O + 3-Chloroallyl aldehyde → 3 H+ + trans-3-Chloroacrylic acid in the cytosol. rxn03552 (EC 1.2.1.3), no gene assigned.
- NAD + cis-3-Chloro-2-propene-1-ol ⇌ NADH + H+ + cis-3-Chloroallyl aldehyde in the cytosol. cis-3-Chloro-2-propene-1-ol:NAD+ oxidoreductase (EC 1.1.1.1), no gene assigned.
- H2O + cis-3-Chloroallyl aldehyde → 3 H+ + cis-3-Chloroacrylic acid in the cytosol. rxn06890 (EC 1.2.1.3), no gene assigned.

Subsystem: Chloroalkane and chloroalkene degradation